One subsystem of AGORA2 Escherichia coli P0304816 1, a genome-scale metabolic model of Escherichia coli P0304816 1, version 2.01: 14 reactions and 13 genes.

- D-ribulose 5-phosphate(2-) => 3,4-dihydroxy-2-butanone 4-phosphate + Formate + proton in the cytosol. 3,4-Dihydroxy-2-butanone-4-phosphate synthase (EC 4.1.99.12), encoded by 1116177.3.4011_6.peg. MetaNetX MNXR26412.
- 4-(1-D-Ribitylamino)-5-aminouracil + 3,4-dihydroxy-2-butanone 4-phosphate => 6,7-Dimethyl-8-(1-D-ribityl)lumazine + 2 Water + hydrogenphosphate in the cytosol. riboflavin synthase (EC 2.5.1.9), encoded by 1116177.3.615_8.peg. MetaNetX MNXR82301.
- 2 6,7-Dimethyl-8-(1-D-ribityl)lumazine => 4-(1-D-Ribitylamino)-5-aminouracil + Riboflavin in the cytosol. riboflavin synthase (EC 2.5.1.9), encoded by 1116177.3.2104_10.peg. MetaNetX MNXR84099.
- ATP + Riboflavin => ADP + FMN + proton in the cytosol. Riboflavin Kinase (EC 2.7.1.26), encoded by 1116177.3.2622_19_17.peg. KEGG R00549; MetaNetX MNXR103429.
- ATP + FMN + proton => Flavin adenine dinucleotide oxidized + Diphosphate in the cytosol. FMN Adenylyltransferase (EC 2.7.7.2), encoded by 1116177.3.2622_19_17.peg. Rhea 17240; KEGG R00161; MetaNetX MNXR95501.
- FMN + proton + Nicotinamide adenine dinucleotide - reduced => Reduced FMN + Nicotinamide adenine dinucleotide in the cytosol. FMN reductase (EC 1.5.1.29), encoded by ECP03048161_RS19545. MetaNetX MNXR69003.
- 2,5-Diamino-6-(ribosylamino)-4-(3H)-pyrimidinone 5-phosphate + Water + proton => 5-Amino-6-(5-phosphoribosylamino)uracil + Ammonium in the cytosol. diaminohydroxyphosphoribosylaminopryrimidine deaminase (25drapp) (EC 3.5.4.26), encoded by 1116177.3.614_2_5.peg.
- 5-Amino-6-(5-phosphoribosylamino)uracil + proton + Nicotinamide adenine dinucleotide phosphate - reduced => 5-Amino-6-(5-phosphoribitylamino)uracil + Nicotinamide adenine dinucleotide phosphate in the cytosol. 5-amino-6-(5-phosphoribosylamino)uracil reductase (EC 1.1.1.193), encoded by 1116177.3.614_2_5.peg. MetaNetX MNXR745.
- 5-Amino-6-(5-phosphoribitylamino)uracil + Water => 4-(1-D-Ribitylamino)-5-aminouracil + hydrogenphosphate in the cytosol. pyrimidine phosphatase (EC 3.1.3.-), no gene assigned. MetaNetX MNXR4352.
- 4 Fe2+ + 4 proton + O2 => 4 Fe3+ + 2 Water in the cytosol. Ferroxidase (EC 1.16.3.1), encoded by ECP03048161_RS20180. MetaNetX MNXR2250.
- GTP + 3 Water => 2,5-Diamino-6-hydroxy-4-(5-phosphoribosylamino)-pyrimidine + Formate + 2 proton + Diphosphate in the cytosol. GTP cyclohydrolase II (EC 3.5.4.25), encoded by 1116177.3.1602.peg. MetaNetX MNXR2835.
- 2,5-Diamino-6-hydroxy-4-(5-phosphoribosylamino)-pyrimidine + Water + proton => 5-Amino-6-(5-phosphoribosylamino)uracil + Ammonium in the cytosol. diaminohydroxyphosphoribosylaminopyrimidine deaminase (EC 3.5.4.26), encoded by ECP03048161_RS22035 and ECP03048161_RS22035. MetaNetX MNXR82287.
- ATP + GTP => AMP + Guanosine 3-diphosphate 5-triphosphate + proton in the cytosol. GTP diphosphokinase (EC 2.7.6.5), encoded by ECP03048161_RS07895 or ECP03048161_RS03570. MetaNetX MNXR69192.
- Water + NMN => hydrogenphosphate + N-Ribosylnicotinamide in the cytosol. 5-Nucleotidase (dTMP) (EC 3.1.3.35, 3.1.3.5, 3.1.3.89), encoded by ECP03048161_RS21695 or ECP03048161_RS0127235. MetaNetX MNXR15016.

Genes: 1116177.3.614_2_5.peg, 1116177.3.4011_6.peg, ECP03048161_RS22035, ECP03048161_RS20180, 1116177.3.2622_19_17.peg, ECP03048161_RS19545, 1116177.3.1602.peg, ECP03048161_RS07895, ECP03048161_RS03570, ECP03048161_RS21695, ECP03048161_RS0127235, 1116177.3.615_8.peg, 1116177.3.2104_10.peg

Subsystem: Vitamin B2 metabolism